One subsystem of Path2Models BMID000000140222, a genome-scale metabolic model of Escherichia coli str. K-12 substr. MG1655: 13 reactions and 17 genes.
The model assigns no subsystems; reactions are grouped by the KEGG pathway of their KEGG reaction, so a group may be only a fragment of its pathway. Arrows are two-way because the pipeline did not curate directions.

reaction | equation | compartment | EC | gene rule | PMID
Hydrogen selenide:NADP+ oxidoreductase | 2 H(+) + 3 H2O + 3 NADP(+) + hydrogen selenide <=> 5 H(+) + selenous acid + 3 NADPH | intracellular | 1.8.1.2, 1.8.1.9 | trxB | -
selenite:reduced acceptor oxidoreductase | selenic acid + AH2 <=> selenous acid + H2O + an oxidized electron acceptor | intracellular | 1.97.1.9 | ynfE or ynfF or ygfK or ygfM or xdhD | -
L-selenocysteine selenide-lyase (L-alanine-forming) | H(+) + L-alanine zwitterion + an oxidized electron acceptor + hydrogen selenide <=> AH2 + L-selenocysteine zwitterion | intracellular | 4.4.1.16 | sufS | -
O-phosphorylhomoserine:selenocysteine Se-(3-amino-3-carboxypropyl)transferase | H(+) + O-phosphonato-L-homoserine(2-) + L-selenocysteine zwitterion <=> H(+) + L-selenocystathionine + phosphate | intracellular | 2.5.1.-, 2.5.1.48 | metB | -
O4-succinyl-L-homoserine:L-selenocysteine Se-(3-amino-3-carboxypropyl)transferase | H(+) + L-selenocystathionine + succinate(2-) <=> L-selenocysteine zwitterion + O-succinyl-L-homoserinate(1-) | intracellular | 2.5.1.48 | metB | -
Selenocystathionine L-homocysteine-lyase (deaminating) | 2 H(+) + NH4(+) + pyruvate + selenohomocysteine <=> 2 H(+) + L-selenocystathionine + H2O | intracellular | 4.4.1.8 | malY or metC | -
ATP:selenide, water phosphotransferase | H2O + ATP + hydrogen selenide <=> H(+) + selenophosphate + AMP + phosphate | intracellular | 2.7.9.3 | selD | -
selenophosphate:L-seryl-tRNASec selenium transferase | H(+) + phosphate + L-selenocysteinyl-tRNA(Sec) <=> selenophosphate + L-seryl-tRNA(Sec) | intracellular | 2.9.1.1 | selA | -
ATP:selenate adenylyltransferase | 2 H(+) + selenic acid + ATP <=> 2 H(+) + diphosphate(3-) + adenosine 5'-phosphoselenate | intracellular | 2.7.7.4 | cysN or cysD | -
Selenomethionine:tRNAMet ligase (AMP-forming) | diphosphate(3-) + AMP + Sem-tRNA(Met) <=> L-selenomethionine + ATP + tRNA(Met) | intracellular | 6.1.1.10 | metG | -
5-methyltetrahydropteroyltri-L-glutamate:L-selenohomocysteine Se-methyltransferase | 5 H(+) + L-selenomethionine + tetrahydropteroyltri-L-glutamate(4-) <=> 5 H(+) + selenohomocysteine + 5-methyltetrahydropteroyltri-L-glutamate(4-) | intracellular | 2.1.1.13, 2.1.1.14 | metE or metH | -
Se-methyl-L-selenocysteine methaneselenol-lyase (deaminating; pyruvate-forming) | H2O + Se-methyl-L-selenocysteine zwitterion <=> NH4(+) + pyruvate + methylselenol | intracellular | 4.4.1.16 | sufS | -
methaneselenol:NADP+ oxidoreductase | 2 H2O + 2 NADP(+) + methylselenol <=> 2 H(+) + Methylselenic acid + 2 NADPH | intracellular | 1.8.1.9 | trxB | -

Subsystem: Selenocompound metabolism